One subsystem of KBase model GCF_000830005.1, a genome-scale metabolic model of Streptomyces vietnamensis: 3 reactions and 4 genes.
The model file names no subsystems; reactions are grouped by the subsystem or pathway that their identifiers have in BiGG, VMH, KEGG or MetaCyc, so a group may be only a fragment of its pathway.

1. ATP:D-fructose-6-phosphate 1-phosphotransferase, EC 2.7.1.11
   ATP + D-fructose-6-phosphate <=> ADP + H+ + D-fructose-1,6-bisphosphate  (cytosol)
   Genes: SVTN_RS05520 and SVTN_RS26150
   KEGG R00756

2. D-Fructose-1,6-bisphosphate 1-phosphohydrolase, EC 3.1.3.11
   H2O + D-fructose-1,6-bisphosphate => Phosphate + D-fructose-6-phosphate  (cytosol)
   Genes: SVTN_RS24530
   KEGG R00762

3. D-fructose-1,6-bisphosphate D-glyceraldehyde-3-phosphate-lyase (glycerone-phosphate-forming), EC 4.1.2.13
   D-fructose-1,6-bisphosphate <=> Glycerone-phosphate + Glyceraldehyde3-phosphate  (cytosol)
   Genes: SVTN_RS17690
   KEGG R01068

Genes: SVTN_RS05520, SVTN_RS26150, SVTN_RS24530, SVTN_RS17690

Subsystem: Methane metabolism